One subsystem of blankName (saracardoso/Metabolic_Models), a genome-scale metabolic model of Homo sapiens: 17 reactions and 27 genes.

- ATP + glyceraldehyde => ADP + GAP + H+ in the cytosol. MAR00454 (EC 2.7.1.28), no gene assigned. PMID 12125098. Closed in the default model.
- D-glucitol + NAD+ => fructose + H+ + NADH in the cytosol. MAR04315 (EC 1.1.1.14), encoded by SORD. Closed in the default model.
- ATP + fructose => ADP + fructose-6-phosphate + H+ in the cytosol. MAR04319 (EC 2.7.1.1), encoded by HKDC1 or HK1 or HK2 or HK3. PMID 16906315, 7061426, 7150652, 8717435. Closed in the default model.
- ATP + fructose-6-phosphate => ADP + fructose-2,6-bisphosphate + H+ in the cytosol. MAR04297 (EC 2.7.1.105), encoded by PFKFB4 or PFKFB2 or PFKFB1 or PFKFB3. PMID 7506254, 7688733. Closed in the default model.
- fructose-2,6-bisphosphate + H2O => fructose-6-phosphate + Pi in the cytosol. MAR04706 (EC 3.1.3.46, 3.1.3.11), encoded by TIGAR or DLX4 or PFKFB4 or PFKFB2 or PFKFB1 or PFKFB3. PMID 11245921, 12379646, 15170386, 15581487, 16316985, 2837207. Closed in the default model.
- fructose-6-phosphate <=> mannose-6-phosphate in the cytosol. MAR04383 (EC 5.3.1.8), encoded by MPI. PMID 10571009, 12231825, 15033941, 2085314, 7702210, 8381960.
- mannose-6-phosphate => mannose-1-phosphate in the cytosol. MAR04385 (EC 5.4.2.8), encoded by POLR3H or PMM1 or PMM2. PMID 10593562, 12889654, 15361947.
- GDP + H+ + mannose-1-phosphate => GDP-mannose + Pi in the cytosol. MAR04386 (EC 2.7.7.22, 2.7.7.13), encoded by GMPPA or RNF123 or GMPPB or AMIGO3. PMID 13876695.
- GDP-mannose => GDP-4-dehydro-6-deoxy-D-mannose + H2O in the cytosol. MAR04399 (EC 4.2.1.47), encoded by GMDS. PMID 9893952.
- GDP-4-dehydro-6-deoxy-D-mannose + H+ + NADH => GDP-L-fucose + NAD+ in the cytosol. MAR04400 (EC 1.1.1.271), encoded by GFUS. PMID 10410995, 2428310, 9603974.
- GDP-L-fucose + PPi <=> GTP + H+ + L-fucose-1-phosphate in the cytosol. MAR04401 (EC 2.7.7.30), encoded by TNNI3K or FPGT or FPGT-TNNI3K. PMID 5646162, 6251080.
- 6-deoxy-L-galactose + ATP <=> ADP + H+ + L-fucose-1-phosphate in the cytosol. MAR04402 (EC 2.7.1.52), encoded by FCSK. PMID 12056818, 12413479.
- GDP-4-dehydro-6-deoxy-D-mannose + H+ + NADPH => GDP-L-fucose + NADP+ in the cytosol. MAR08768 (EC 1.1.1.271), encoded by GFUS.
- GTP + H+ + mannose-1-phosphate => GDP-mannose + PPi in the cytosol. MAR04387 (EC 2.7.7.13), encoded by GMPPA or GMPPB or AMIGO3. PMID 10025667, 8549746, 9451026. Closed in the default model.
- D-glucitol + NADP+ => glucose + H+ + NADPH in the cytosol. MAR04316 (EC 1.1.1.21), encoded by AKR1B1 or AKR1B10. Closed in the default model.
- D-glucitol + NAD+ <=> glucose + H+ + NADH in the cytosol. Aldehyde Reductase (EC 1.1.1.21), no gene assigned. PMID 9537432.
- ATP + mannose => ADP + H+ + mannose-6-phosphate in the cytosol. MAR04490 (EC 2.7.1.1), encoded by HKDC1 or HK1 or HK2 or HK3. PMID 16906315, 7061426, 7150652, 8717435.

Subsystem: Fructose and mannose metabolism